A KEGG organism pathway
Organism: Thermomonas sp. XSG (Prokaryotes > Bacteria > other Gammaproteobacteria > Thermomonas)
Genes are placed on KEGG's reference pathway by orthology. The organism may not use every step.
Only part of this genome's gene assignments is listed here.

Reaction sequence 1 (genes listed for only part of it)
1) 2-Oxoglutarate + Enzyme N6-(lipoyl)lysine => [Dihydrolipoyllysine-residue succinyltransferase] S-succinyldihydrolipoyllysine. Reaction R00621 then R03316 or R01700.
2) [Dihydrolipoyllysine-residue succinyltransferase] S-succinyldihydrolipoyllysine <=> Succinyl-CoA + Enzyme N6-(dihydrolipoyl)lysine. Succinyl-CoA + Enzyme N6-(dihydrolipoyl)lysine <=> CoA + [Dihydrolipoyllysine-residue succinyltransferase] S-succinyldihydrolipoyllysine (R02570, EC 2.3.1.61). Catalysed by 2-oxoglutarate dehydrogenase E2 component (dihydrolipoamide succinyltransferase): sucB (ICG51_000332).
3) Enzyme N6-(dihydrolipoyl)lysine <=> Enzyme N6-(lipoyl)lysine. Enzyme N6-(dihydrolipoyl)lysine + NAD+ <=> Enzyme N6-(lipoyl)lysine + NADH + H+ (R07618, EC 1.8.1.4). Catalysed by dihydrolipoyl dehydrogenase: lpdA (ICG51_000333), lpdA (ICG51_001867), lpdA (ICG51_001964).
4) Succinyl-CoA <=> Succinate. ATP + Succinate + CoA <=> ADP + Orthophosphate + Succinyl-CoA (R00405, EC 6.2.1.5). Catalysed by succinyl-CoA synthetase alpha subunit: sucD (ICG51_001035); succinyl-CoA synthetase beta subunit: sucC (ICG51_001036).
5) Succinate <=> Fumarate. Quinone + Succinate <=> Hydroquinone + Fumarate (R02164, EC 1.3.5.1). Catalysed by succinate dehydrogenase cytochrome b subunit: sdhC (ICG51_002715); succinate dehydrogenase membrane anchor subunit: sdhD (ICG51_002716).
6) Fumarate <=> (S)-Malate. Reaction R01082.
7) (S)-Malate => Oxaloacetate. Reaction R00342 or R00361.

Reaction sequence 2
1) Pyruvate + Thiamin diphosphate => 2-(alpha-Hydroxyethyl)thiamine diphosphate. Pyruvate + Thiamin diphosphate <=> 2-(alpha-Hydroxyethyl)thiamine diphosphate + CO2 (R00014, EC 1.2.4.1). Catalysed by pyruvate dehydrogenase E1 component: aceE (ICG51_000948).
2) 2-(alpha-Hydroxyethyl)thiamine diphosphate + Enzyme N6-(lipoyl)lysine <=> [Dihydrolipoyllysine-residue acetyltransferase] S-acetyldihydrolipoyllysine + Thiamin diphosphate (R03270, EC 1.2.4.1). Catalysed by pyruvate dehydrogenase E1 component: aceE.
3) [Dihydrolipoyllysine-residue acetyltransferase] S-acetyldihydrolipoyllysine <=> Acetyl-CoA + Enzyme N6-(dihydrolipoyl)lysine. Acetyl-CoA + Enzyme N6-(dihydrolipoyl)lysine <=> CoA + [Dihydrolipoyllysine-residue acetyltransferase] S-acetyldihydrolipoyllysine (R02569, EC 2.3.1.12). Catalysed by pyruvate dehydrogenase E2 component (dihydrolipoyllysine-residue acetyltransferase): aceF (ICG51_001963).
- Alternative to steps 1-3: Pyruvate => Acetyl-CoA. Pyruvate + CoA + NAD+ <=> Acetyl-CoA + CO2 + NADH + H+ (R00209, EC 1.2.1.104). Catalysed by pyruvate dehydrogenase E1 component: aceE; dihydrolipoyl dehydrogenase: lpdA; pyruvate dehydrogenase E2 component (dihydrolipoyllysine-residue acetyltransferase): aceF.
4) Enzyme N6-(dihydrolipoyl)lysine <=> Enzyme N6-(lipoyl)lysine. Reaction R07618 (lpdA), as in step 3 of reaction sequence 1.

Reaction sequence 3 (genes listed for only part of it)
1) Oxaloacetate + Acetyl-CoA <=> Citrate. Citrate + CoA <=> Acetyl-CoA + H2O + Oxaloacetate (R00351, EC 2.3.3.5). Catalysed by 2-methylcitrate synthase: prpC (ICG51_000773).
2) Citrate <=> Isocitrate. Citrate <=> cis-Aconitate + H2O (R01325, EC 4.2.1.3). Catalysed by aconitate hydratase 2 / 2-methylisocitrate dehydratase: acnB (ICG51_002787); aconitate hydratase A / 2-methylisocitrate dehydratase: acnA (ICG51_002783). Then: Isocitrate <=> cis-Aconitate + H2O (R01900, EC 4.2.1.3). Catalysed by aconitate hydratase 2 / 2-methylisocitrate dehydratase: acnB; aconitate hydratase A / 2-methylisocitrate dehydratase: acnA. Alternatively: Citrate <=> Isocitrate (R01324, EC 4.2.1.3). Catalysed by aconitate hydratase 2 / 2-methylisocitrate dehydratase: acnB; aconitate hydratase A / 2-methylisocitrate dehydratase: acnA.
3) Isocitrate => 2-Oxoglutarate. Reaction R01899 then R00268 or R00267 or R00709.

The pathway described above: Citrate cycle (TCA cycle) - Thermomonas sp. XSG
KEGG pathway thex00020
Class: Metabolism > Carbohydrate metabolism

The citrate cycle (TCA cycle, Krebs cycle) is an important aerobic pathway for the final steps of the oxidation of carbohydrates and fatty acids. The cycle starts with acetyl-CoA, the activated form of acetate, derived from glycolysis and pyruvate oxidation for carbohydrates and from beta oxidation of fatty acids. The two-carbon acetyl group in acetyl-CoA is transferred to the four-carbon compound of oxaloacetate to form the six-carbon compound of citrate. In a series of reactions two carbons in citrate are oxidized to CO2 and the reaction pathway supplies NADH for use in the oxidative phosphorylation and other metabolic processes. The pathway also supplies important precursor metabolites including 2-oxoglutarate. At the end of the cycle the remaining four-carbon part is transformed back to oxaloacetate. According to the genome sequence data, many organisms seem to lack genes for the full cycle, but contain genes for specific segments.

Modules complete in this genome
- Citrate cycle, first carbon oxidation, oxaloacetate => 2-oxoglutarate (M00010)
- Citrate cycle, second carbon oxidation, 2-oxoglutarate => oxaloacetate (M00011)
- Gluconeogenesis, oxaloacetate => fructose-6P (M00003)
- Pyruvate oxidation, pyruvate => acetyl-CoA (M00307)
- Methylcitrate cycle (M00982)
